Histidine metabolism - Blattabacterium sp. (Nauphoeta cinerea)
KEGG pathway blu00340
Organism: Blattabacterium sp. (Nauphoeta cinerea) (Prokaryotes > Bacteria > Bacteroidota > Blattabacterium)
Derived from the reference map by orthology, which does not show that the pathway is active here.
Class: Metabolism > Amino acid metabolism

## Histidine biosynthesis, PRPP => histidine (module M00026, complete in this genome)
1. 5-Phospho-alpha-D-ribose 1-diphosphate <=> 1-(5-Phospho-D-ribosyl)-ATP. 1-(5-Phospho-D-ribosyl)-ATP + Diphosphate <=> ATP + 5-Phospho-alpha-D-ribose 1-diphosphate (R01071, EC 2.4.2.17). Catalysed by ATP phosphoribosyltransferase: K645_2031.
2. 1-(5-Phospho-D-ribosyl)-ATP => Phosphoribosyl-AMP. 1-(5-Phospho-D-ribosyl)-ATP + H2O <=> Phosphoribosyl-AMP + Diphosphate (R04035, EC 3.6.1.31). Catalysed by phosphoribosyl-AMP cyclohydrolase / phosphoribosyl-ATP pyrophosphohydrolase: K645_2066.
3. Phosphoribosyl-AMP => 5-(5-Phospho-D-ribosylaminoformimino)-1-(5-phosphoribosyl)-imidazole-4-carboxamide. Phosphoribosyl-AMP + H2O <=> 5-(5-Phospho-D-ribosylaminoformimino)-1-(5-phosphoribosyl)-imidazole-4-carboxamide (R04037, EC 3.5.4.19). Catalysed by phosphoribosyl-AMP cyclohydrolase / phosphoribosyl-ATP pyrophosphohydrolase: K645_2066.
4. 5-(5-Phospho-D-ribosylaminoformimino)-1-(5-phosphoribosyl)-imidazole-4-carboxamide <=> N-(5'-Phospho-D-1'-ribulosylformimino)-5-amino-1-(5''-phospho-D-ribosyl)-4-imidazolecarboxamide (R04640, EC 5.3.1.16). Catalysed by phosphoribosylformimino-5-aminoimidazole carboxamide ribotide isomerase: K645_2056.
5. N-(5'-Phospho-D-1'-ribulosylformimino)-5-amino-1-(5''-phospho-D-ribosyl)-4-imidazolecarboxamide => D-erythro-1-(Imidazol-4-yl)glycerol 3-phosphate. N-(5'-Phospho-D-1'-ribulosylformimino)-5-amino-1-(5''-phospho-D-ribosyl)-4-imidazolecarboxamide + L-Glutamine <=> D-erythro-1-(Imidazol-4-yl)glycerol 3-phosphate + 1-(5'-Phosphoribosyl)-5-amino-4-imidazolecarboxamide + L-Glutamate (R04558, EC 4.3.2.10). Catalysed by imidazole glycerol-phosphate synthase subunit HisF: K645_2061; imidazole glycerol-phosphate synthase subunit HisH: K645_2051.
6. D-erythro-1-(Imidazol-4-yl)glycerol 3-phosphate => 3-(Imidazol-4-yl)-2-oxopropyl phosphate. D-erythro-1-(Imidazol-4-yl)glycerol 3-phosphate <=> 3-(Imidazol-4-yl)-2-oxopropyl phosphate + H2O (R03457, EC 4.2.1.19). Catalysed by imidazoleglycerol-phosphate dehydratase / histidinol-phosphatase: K645_2046.
7. 3-(Imidazol-4-yl)-2-oxopropyl phosphate <=> L-Histidinol phosphate. L-Histidinol phosphate + 2-Oxoglutarate <=> 3-(Imidazol-4-yl)-2-oxopropyl phosphate + L-Glutamate (R03243, EC 2.6.1.9). Catalysed by histidinol-phosphate aminotransferase: K645_2041.
8. L-Histidinol phosphate => L-Histidinol. L-Histidinol phosphate + H2O <=> L-Histidinol + Orthophosphate (R03013, EC 3.1.3.15). Catalysed by imidazoleglycerol-phosphate dehydratase / histidinol-phosphatase: K645_2046.
9. L-Histidinol => L-Histidinal. L-Histidinol + NAD+ <=> L-Histidinal + NADH + H+ (R03012, EC 1.1.1.23). Catalysed by histidinol dehydrogenase: K645_2036.
10. L-Histidinal => L-Histidine. L-Histidinal + H2O + NAD+ <=> L-Histidine + NADH + H+ (R01163, EC 1.1.1.23). Catalysed by histidinol dehydrogenase: K645_2036.

## Modules complete in this genome
- Histidine biosynthesis, PRPP => histidine (M00026)
